Valine, leucine and isoleucine degradation in Enterococcus faecium (strain Aus0004)
Subsystem of Path2Models BMID000000141712, a genome-scale metabolic model of Enterococcus faecium (strain Aus0004). It holds 11 reactions and 7 genes.
The model assigns no subsystems; reactions are grouped by the KEGG pathway of their KEGG reaction, so a group may be only a fragment of its pathway. Arrows are two-way because the pipeline did not curate directions.

- H(+) + CoA + (3S)-3-hydroxy-3-methylglutaryl-CoA(5-) <-> acetoacetyl-CoA(4-) + H2O + acetyl-CoA(4-) in the intracellular. acetyl-CoA:acetoacetyl-CoA C-acetyltransferase (thioester-hydrolysing, carboxymethyl-forming) (EC 2.3.3.10, 4.1.3.5), encoded by EFAU004_01240.
- H2O + L-isoleucine zwitterion + dioxygen <-> NH4(+) + hydrogen peroxide + (S)-3-methyl-2-oxovalerate in the intracellular. L-Isoleucine:oxygen oxidoreductase (deaminating) (EC 1.4.3.2), encoded by EFAU004_01027.
- 2-oxoglutarate + L-isoleucine zwitterion <-> (S)-3-methyl-2-oxovalerate + L-glutamate in the intracellular. L-Isoleucine:2-oxoglutarate aminotransferase (EC 2.6.1.42, 2.6.1.67), encoded by EFAU004_01027.
- 2 H(+) + (S)-3-methyl-2-oxovalerate + Thiamine diphosphate <-> CO(2) + 2-Methyl-1-hydroxybutyl-TPP in the intracellular. R07603 (EC 1.2.4.4), encoded by EFAU004_01091.
- H(+) + [Dihydrolipoyllysine-residue (2-methylpropanoyl)transferase] S-(2-methylbutanoyl)dihydrolipoyllysine + Thiamine diphosphate <-> 2-Methyl-1-hydroxybutyl-TPP + Enzyme N6-(lipoyl)lysine in the intracellular. R07604 (EC 1.2.4.4), encoded by EFAU004_01091.
- H(+) + NADH(2-) + Enzyme N6-(lipoyl)lysine <-> dihydrolipoylprotein + NAD(+) in the intracellular. enzyme N6-(dihydrolipoyl)lysine:NAD+ oxidoreductase (EC 1.8.1.4), encoded by EFAU004_01091 or EFAU004_01092 or EFAU004_01093 or EFAU004_01094.
- dihydrolipoylprotein + 2-methylbutanoyl-CoA <-> CoA + [Dihydrolipoyllysine-residue (2-methylpropanoyl)transferase] S-(2-methylbutanoyl)dihydrolipoyllysine in the intracellular. (S)-2-methylbutanoyl-CoA:enzyme N6-(dihydrolipoyl)lysine S-(2-methylbutanoyl)transferase (EC 2.3.1.168), encoded by EFAU004_01091.
- H(+) + NADH(2-) + NH4(+) + 4-methyl-2-oxopentanoate <-> L-leucine zwitterion + H2O + NAD(+) in the intracellular. L-leucine:NAD+ oxidoreductase (deaminating) (EC 1.4.1.9), encoded by EFAU004_01027.
- 4-methyl-2-oxopentanoate + L-glutamate <-> L-leucine zwitterion + 2-oxoglutarate in the intracellular. L-Leucine:2-oxoglutarate aminotransferase (EC 2.6.1.42, 2.6.1.6, 2.6.1.67), encoded by EFAU004_01027.
- 3-methyl-2-oxobutanoate + L-glutamate <-> L-valine zwitterion + 2-oxoglutarate in the intracellular. L-Valine:2-oxoglutarate aminotransferase (EC 2.6.1.42, 2.6.1.6), encoded by EFAU004_01027 or EFAU004_01141.
- H(+) + NADH(2-) + NH4(+) + 3-methyl-2-oxobutanoate <-> L-valine zwitterion + H2O + NAD(+) in the intracellular. L-Valine:NAD+ oxidoreductase(deaminating) (EC 1.4.1.23, 1.4.1.9), encoded by EFAU004_01027 or EFAU004_01141.

Genes: EFAU004_01091, EFAU004_01092, EFAU004_01093, EFAU004_01094, EFAU004_01240, EFAU004_01027, EFAU004_01141